One subsystem of DL (cumbof/muODE), a genome-scale metabolic model of an organism or community that the file does not name: 4 reactions and 2 genes.

- H2O + L-Glutamine => L-Glutamate + NH3 in the cytosol. L-Glutamine amidohydrolase (EC 3.5.1.38, 3.5.1.1), encoded by CP102280_1_1885 or CP102280_1_1751.
- H2O + L-Asparagine => NH3 + L-Aspartate in the cytosol. L-Asparagine amidohydrolase (EC 3.5.1.38, 3.5.1.1), encoded by CP102280_1_1885 or CP102280_1_1751.
- L-Aspartate => NH3 + Fumarate in the cytosol. L-Aspartate ammonia-lyase (EC 3.5.1.38, 3.5.1.1), encoded by CP102280_1_1885 or CP102280_1_1751.
- H2O + D-Glutamine => NH3 + D-Glutamate in the cytosol. D-Glutamine amidohydrolase (EC 3.5.1.38, 3.5.1.1), encoded by CP102280_1_1885 or CP102280_1_1751.

Genes: CP102280_1_1885, CP102280_1_1751

Subsystem: L-asparagine degradation I